Riboflavin Metabolism in Homo sapiens
Subsystem of Recon1_RPMI1640_FVA (opencobra/cobratoolbox), a genome-scale metabolic model of Homo sapiens. It holds 4 reactions and 4 genes.

reaction | equation | compartment | EC | gene rule | PMID
FAD diphosphatase | FAD + H2O → AMP C10H12N5O7P + FMN C17H19N4O9P + 2 H+ | cytosol | 3.6.1.18, 3.6.1.9 | ENPP1 | -
Acid phosphatase (FMN) | FMN C17H19N4O9P + H2O → Phosphate + Riboflavin C17H20N4O6 | cytosol | 3.1.3.102, 3.1.3.2 | (ACP1) or (ACP1) or (ACP1) | -
Riboflavin kinase | ATP C10H12N5O13P3 + Riboflavin C17H20N4O6 → ADP C10H12N5O10P2 + FMN C17H19N4O9P + H+ | cytosol | 2.7.1.26 | RFK | -
FMN adenylyltransferase | ATP C10H12N5O13P3 + FMN C17H19N4O9P + H+ → FAD + Diphosphate | cytosol | 2.7.7.2 | (FLAD1) or (FLAD1) | -

Genes: ACP1, ENPP1, FLAD1, RFK